Purine synthesis in Eubacterium rectale ERR1022399
Subsystem of AGORA2 Eubacterium rectale ERR1022399, a genome-scale metabolic model of Eubacterium rectale ERR1022399, version 2.01. It holds 11 reactions and 9 genes.

1. adenylsuccinate lyase, EC 4.3.2.2
   N6-(1,2-Dicarboxyethyl)-AMP <-> AMP + Fumarate  (cytosol)
   Genes: ERR1022399.contigs.RAST.CDS.1585

2. adenylosuccinate lyase, EC 4.3.2.2
   (S)-2-[5-Amino-1-(5-phospho-D-ribosyl)imidazole-4-carboxamido]succinate <-> 5-Amino-1-(5-Phospho-D-ribosyl)imidazole-4-carboxamide + Fumarate  (cytosol)
   Genes: ERR1022399.contigs.RAST.CDS.1585

3. Phosphoribosylaminoimidazolecarboxamide Formyltransferase, EC 2.1.2.3
   10-Formyltetrahydrofolate + 5-Amino-1-(5-Phospho-D-ribosyl)imidazole-4-carboxamide <-> 5-Formamido-1-(5-phospho-D-ribosyl)imidazole-4-carboxamide + 5,6,7,8-Tetrahydrofolate  (cytosol)
   Genes: ERR1022399.contigs.RAST.CDS.2656 and ERR1022399.contigs.RAST.CDS.2656

4. IMP Cyclohydrolase, EC 2.1.2.3, 3.5.4.10
   H2O + IMP <-> 5-Formamido-1-(5-phospho-D-ribosyl)imidazole-4-carboxamide  (cytosol)
   Genes: ERR1022399.contigs.RAST.CDS.2656 and ERR1022399.contigs.RAST.CDS.2656

5. Glutamine Phosphoribosyldiphosphate Amidotransferase, EC 2.4.2.14
   L-glutamine + H2O + 5-Phospho-alpha-D-ribose 1-diphosphate -> L-glutamate + Diphosphate + 5-Phospho-beta-D-ribosylamine  (cytosol)
   Genes: ERR1022399.contigs.RAST.CDS.1584

6. phosphoribosylglycinamide synthetase, EC 6.3.4.13
   ATP + Glycine + 5-Phospho-beta-D-ribosylamine -> ADP + N1-(5-Phospho-D-ribosyl)glycinamide + H+ + phosphate  (cytosol)
   Genes: ERR1022399.contigs.RAST.CDS.801

7. phosphoribosylglycinamide formyltransferase, irreversible, EC 2.1.2.2
   10-Formyltetrahydrofolate + N1-(5-Phospho-D-ribosyl)glycinamide -> N2-Formyl-N1-(5-phospho-D-ribosyl)glycinamide + H+ + 5,6,7,8-Tetrahydrofolate  (cytosol)
   Genes: ERR1022399.contigs.RAST.CDS.802

8. Phosphoribosylformylglycinamidine Synthase, EC 6.3.5.3
   ATP + N2-Formyl-N1-(5-phospho-D-ribosyl)glycinamide + L-glutamine + H2O -> ADP + 2-(Formamido)-N1-(5-phospho-D-ribosyl)acetamidine + L-glutamate + H+ + phosphate  (cytosol)
   Genes: unknown gene and ERR1022399.contigs.RAST.CDS.1573 and ERR1022399.contigs.RAST.CDS.1573

9. phosphoribosylaminoimidazole synthase, EC 6.3.3.1
   ATP + 2-(Formamido)-N1-(5-phospho-D-ribosyl)acetamidine -> ADP + 5-amino-1-(5-phospho-D-ribosyl)imidazole + 2 H+ + phosphate  (cytosol)
   Genes: ERR1022399.contigs.RAST.CDS.803

10. Phosphoribosylaminoimidazole carboxylase, EC 4.1.1.21
   5-amino-1-(5-phospho-D-ribosyl)imidazole + ATP + Bicarbonate -> 5-amino-1-(5-phospho-D-ribosyl)imidazole-4-carboxylate + ADP + H+ + phosphate  (cytosol)
   Genes: unknown gene and ERR1022399.contigs.RAST.CDS.102

11. phosphoribosylaminoimidazolesuccinocarboxamide synthase, EC 6.3.2.6
   5-amino-1-(5-phospho-D-ribosyl)imidazole-4-carboxylate + L-aspartate + ATP -> (S)-2-[5-Amino-1-(5-phospho-D-ribosyl)imidazole-4-carboxamido]succinate + ADP + H+ + phosphate  (cytosol)
   Genes: ERR1022399.contigs.RAST.CDS.1583